EMBL GEMs Porphyromonas gingivicanis JCM 15907: Cofactor and Prosthetic Group Biosynthesis
Organism: Porphyromonas gingivicanis JCM 15907
87 reactions and 57 genes.
The model file names no subsystems; reactions are grouped by the subsystem or pathway that their identifiers have in BiGG, VMH, KEGG or MetaCyc, so a group may be only a fragment of its pathway.

1. 4-amino-4-deoxychorismate synthase, EC 2.6.1.85
   Chorismate + L-Glutamine → 4-amino-4-deoxychorismate + L-Glutamate  (cytosol)
   Genes: WP_025842710.1

2. 4-aminobenzoate synthase, EC 4.1.3.38
   4-amino-4-deoxychorismate → 4-Aminobenzoate + H+ + Pyruvate  (cytosol)
   Genes: WP_025842710.1 or WP_025843280.1

3. Dihydropteroate synthase, EC 2.5.1.15
   4-Aminobenzoate + 6-hydroxymethyl-dihydropterin pyrophosphate → Dihydropteroate + Diphosphate  (cytosol)

4. Dihydrofolate synthase, EC 6.3.2.17
   ATP + Dihydropteroate + L-Glutamate → ADP + 7,8-Dihydrofolate + H+ + Phosphate  (cytosol)

5. Dihydrofolate reductase, EC 1.5.1.3
   7,8-Dihydrofolate + H+ + NADPH ⇌ NADP+ + 5,6,7,8-Tetrahydrofolate  (cytosol)
   Genes: WP_025842375.1

6. 1-deoxy-D-xylulose 5-phosphate synthase, EC 2.2.1.7
   Glyceraldehyde 3-phosphate + H+ + Pyruvate → CO2 + 1-deoxy-D-xylulose 5-phosphate  (cytosol)
   Genes: WP_025842374.1

7. 1-deoxy-D-xylulose reductoisomerase, EC 1.1.1.267
   1-deoxy-D-xylulose 5-phosphate + H+ + NADPH → 2-C-methyl-D-erythritol 4-phosphate + NADP+  (cytosol)
   Genes: WP_025842409.1

8. 2-C-methyl-D-erythritol 4-phosphate cytidylyltransferase, EC 2.7.7.60
   2-C-methyl-D-erythritol 4-phosphate + CTP + H+ → 4-(cytidine 5'-diphospho)-2-C-methyl-D-erythritol + Diphosphate  (cytosol)

9. 4-(cytidine 5'-diphospho)-2-C-methyl-D-erythritol kinase, EC 2.7.1.148
   4-(cytidine 5'-diphospho)-2-C-methyl-D-erythritol + ATP → 2-phospho-4-(cytidine 5'-diphospho)-2-C-methyl-D-erythritol + ADP + H+  (cytosol)
   Genes: WP_025842769.1

10. 2-C-methyl-D-erythritol 2,4-cyclodiphosphate synthase, EC 4.6.1.12
   2-phospho-4-(cytidine 5'-diphospho)-2-C-methyl-D-erythritol → 2-C-methyl-D-erythritol 2,4-cyclodiphosphate + CMP  (cytosol)
   Genes: WP_025842894.1

11. Pyridoxine 5'-phosphate synthase
   1-deoxy-D-xylulose 5-phosphate + NAD+ + O-Phospho-4-hydroxy-L-threonine → CO2 + H+ + 2 H2O + NADH + Pyridoxine 5'-phosphate + Phosphate  (cytosol)
   Genes: WP_025842983.1

12. Pyridoxine 5'-phosphate oxidase, EC 1.4.3.5
   O2 + Pyridoxine 5'-phosphate → Hydrogen peroxide + Pyridoxal 5'-phosphate  (cytosol)
   Genes: WP_025843390.1

13. D-alanine transaminase
   D-Alanine + Pyridoxal 5'-phosphate → Pyridoxamine 5'-phosphate + Pyruvate  (cytosol)
   Genes: WP_025843431.1

14. Hypothetical enyme, EC 3.1.3.74
   H2O + Pyridoxamine 5'-phosphate → Phosphate + Pyridoxamine  (cytosol)

15. Pyridoxamine 5'-phosphate oxidase, EC 1.4.3.5
   H2O + O2 + Pyridoxamine 5'-phosphate → Hydrogen peroxide + Ammonium + Pyridoxal 5'-phosphate  (cytosol)
   Genes: WP_025843390.1

16. Alanine transaminase
   L-Alanine + Pyridoxal 5'-phosphate → Pyridoxamine 5'-phosphate + Pyruvate  (cytosol)
   Genes: WP_025843431.1

17. Thiazole phosphate synthesis
   ATP + L-Cysteine + 1-deoxy-D-xylulose 5-phosphate + L-Tyrosine → 4-Methyl-5-(2-phosphoethyl)-thiazole + L-Alanine + AMP + CO2 + H+ + H2O + Diphosphate + 4-Hydroxy-benzyl alcohol  (cytosol)

18. Thiamine-phosphate diphosphorylase, EC 2.5.1.3
   2-Methyl-4-amino-5-hydroxymethylpyrimidine diphosphate + 4-Methyl-5-(2-phosphoethyl)-thiazole + H+ → Diphosphate + Thiamin monophosphate  (cytosol)
   Genes: WP_025842969.1

19. Thiamine-phosphate kinase, EC 2.7.4.16
   ATP + Thiamin monophosphate → ADP + Thiamine diphosphate  (cytosol)
   Genes: WP_025842295.1

20. Acidphosphatase, EC 3.1.3.2
   2 H2O + Thiamine diphosphate → H+ + 2 Phosphate + Thiamin  (cytosol)

21. Thiazole phosphate synthesis
   ATP + Dehydroglycine + 1-deoxy-D-xylulose 5-phosphate + H+ + IscS with bound sulfur + NADPH → 4-Methyl-5-(2-phosphoethyl)-thiazole + AMP + CO2 + 2 H2O + IscS sulfur acceptor protein + NADP+ + Diphosphate  (cytosol)

22. ISC Cysteine desulfuration
   L-Cysteine + IscS sulfur acceptor protein → L-Alanine + IscS with bound sulfur  (cytosol)

23. O-Phospho-4-hydroxy-L-threonine:2-oxoglutarate aminotransferase, EC 2.6.1.52
   L-Glutamate + 2-Oxo-3-hydroxy-4-phosphobutanoate ⇌ 2-Oxoglutarate + O-Phospho-4-hydroxy-L-threonine  (cytosol)

24. 4-amino-2-methyl-5-phosphomethylpyrimidine synthetase
   5-amino-1-(5-phospho-D-ribosyl)imidazole + H2O → 4-Amino-2-methyl-5-phosphomethylpyrimidine + 2 Formate + 4 H+  (cytosol)
   Genes: WP_025842970.1

25. Phosphomethylpyrimidine kinase, EC 2.7.4.7
   4-Amino-2-methyl-5-phosphomethylpyrimidine + ATP → 2-Methyl-4-amino-5-hydroxymethylpyrimidine diphosphate + ADP  (cytosol)
   Genes: WP_025842969.1

26. 4-amino-2-methyl-5-phosphomethylpyrimidine synthetase
   5-amino-1-(5-phospho-D-ribosyl)imidazole + H2O + NAD+ → 4-Amino-2-methyl-5-phosphomethylpyrimidine + 2 Formate + 3 H+ + NADH  (cytosol)
   Genes: WP_025842970.1

27. 5-amino-6-(5-phosphoribosylamino)uracil reductase, EC 1.1.1.193
   5-Amino-6-(5'-phosphoribosylamino)uracil + H+ + NADPH → 5-Amino-6-(5'-phosphoribitylamino)uracil + NADP+  (cytosol)

28. Pyrimidine phosphatase, EC 3.1.3.-
   5-Amino-6-(5'-phosphoribitylamino)uracil + H2O → 4-(1-D-Ribitylamino)-5-aminouracil + Phosphate  (cytosol)

29. Riboflavin synthase, EC 2.5.1.78
   4-(1-D-Ribitylamino)-5-aminouracil + 3,4-dihydroxy-2-butanone 4-phosphate → 6,7-Dimethyl-8-(1-D-ribityl)lumazine + 2 H2O + Phosphate  (cytosol)
   Genes: WP_025842349.1 or (WP_025842349.1 and WP_025843400.1)

30. Riboflavin synthase, EC 2.5.1.9
   2 6,7-Dimethyl-8-(1-D-ribityl)lumazine → 4-(1-D-Ribitylamino)-5-aminouracil + Riboflavin  (cytosol)
   Genes: WP_025842349.1 or WP_025843400.1 or (WP_025842349.1 and WP_025843400.1)

31. Riboflavin kinase, EC 2.7.1.26
   ATP + Riboflavin → ADP + FMN + H+  (cytosol)
   Genes: WP_051522352.1

32. FMN adenylyltransferase, EC 2.7.7.2
   ATP + FMN + H+ → FAD + Diphosphate  (cytosol)
   Genes: WP_051522352.1

33. Aspartate 1-decarboxylase, EC 4.1.1.15
   L-Aspartate + H+ → Beta-Alanine + CO2  (cytosol)

34. Pantothenate synthase, EC 6.3.2.1
   Beta-Alanine + ATP + (R)-Pantoate → AMP + H+ + (R)-Pantothenate + Diphosphate  (cytosol)

35. Pantothenate kinase, EC 2.7.1.33
   ATP + (R)-Pantothenate → D-4'-Phosphopantothenate + ADP + H+  (cytosol)
   Genes: WP_081773801.1

36. Phosphopantothenate-cysteine ligase, EC 6.3.2.5
   D-4'-Phosphopantothenate + CTP + L-Cysteine → N-((R)-4-Phosphopantothenoyl)-L-cysteine + CMP + H+ + Diphosphate  (cytosol)
   Genes: WP_025842636.1

37. Phosphopantothenoylcysteine decarboxylase, EC 4.1.1.36
   N-((R)-4-Phosphopantothenoyl)-L-cysteine + H+ → CO2 + Pantetheine 4'-phosphate  (cytosol)
   Genes: WP_025842636.1

38. Pantetheine-phosphate adenylyltransferase, EC 2.7.7.3
   ATP + H+ + Pantetheine 4'-phosphate → Dephospho-CoA + Diphosphate  (cytosol)
   Genes: WP_025842324.1

39. Dephospho-CoA kinase, EC 2.7.1.24
   ATP + Dephospho-CoA → ADP + CoA + H+  (cytosol)
   Genes: WP_025842520.1

40. L-aspartate oxidase, EC 1.5.99
   L-Aspartate + Fumarate → H+ + Iminoaspartate + Succinate  (cytosol)

41. Quinolinate synthase, EC 2.5.1.72
   Dihydroxyacetone phosphate + Iminoaspartate → 2 H2O + Phosphate + Quinolinate  (cytosol)
   Genes: WP_025842284.1

42. Nicotinate-nucleotide diphosphorylase (carboxylating), EC 2.4.2.19
   2 H+ + 5-Phospho-alpha-D-ribose 1-diphosphate + Quinolinate → CO2 + Nicotinate D-ribonucleotide + Diphosphate  (cytosol)
   Genes: WP_025842283.1

43. Biotin synthase, EC 2.8.1.6
   Dethiobiotin + 2 Sulfur ⇌ Biotin + Hydrogen sulfide  (cytosol)

44. Biotin synthase, EC 2.8.1.6
   S-Adenosyl-L-methionine + Dethiobiotin + Sulfur → Biotin + 5'-Deoxyadenosine + H+ + L-Methionine  (cytosol)
   Genes: WP_081773791.1

45. 5'-deoxyadenosine nuclosidase
   5'-Deoxyadenosine + H2O → 5'-deoxyribose + Adenine  (cytosol)
   Genes: WP_025842790.1

46. 3,4-Dihydroxy-2-butanone-4-phosphate synthase, EC 4.1.99.12
   D-Ribulose 5-phosphate → 3,4-dihydroxy-2-butanone 4-phosphate + Formate + H+  (cytosol)
   Genes: WP_025842425.1

47. 1-hydroxy-2-methyl-2-(E)-butenyl 4-diphosphate reductase (dmpp), EC 1.17.1.2
   H+ + 1-hydroxy-2-methyl-2-(E)-butenyl 4-diphosphate + NADH → Dimethylallyl diphosphate + H2O + NAD+  (cytosol)
   Genes: WP_025842268.1

48. Dimethylallyltranstransferase, EC 2.5.1.1
   Dimethylallyl diphosphate + Isopentenyl diphosphate → Geranyl diphosphate + Diphosphate  (cytosol)
   Genes: WP_025842334.1 or WP_025843359.1

49. Geranyltranstransferase, EC 2.5.1.10
   Geranyl diphosphate + Isopentenyl diphosphate → Farnesyl diphosphate + Diphosphate  (cytosol)
   Genes: WP_025842334.1 or WP_025843359.1

50. Octaprenyl pyrophosphate synthase, EC 2.5.1.90
   Farnesyl diphosphate + 5 Isopentenyl diphosphate → All-trans-Octaprenyl diphosphate + 5 Diphosphate  (cytosol)
   Genes: WP_025843359.1

51. 1,4-dihydroxy-2-naphthoate octaprenyltransferase
   1,4-Dihydroxy-2-naphthoate + All-trans-Octaprenyl diphosphate → 2-Demethylmenaquinone 8 + CO2 + H+ + Diphosphate  (cytosol)
   Genes: WP_025842265.1

52. 1,4-dihydroxy-2-naphthoate octaprenyltransferase, EC 2.5.1.74
   1,4-Dihydroxy-2-naphthoate + H+ + All-trans-Octaprenyl diphosphate → 2-Demethylmenaquinol 8 + CO2 + Diphosphate  (cytosol)
   Genes: WP_025842265.1

53. S-adenosylmethione:2-demthylmenaquinole methyltransferase (menaquinone 8), EC 2.1.1.163
   2-Demethylmenaquinol 8 + S-Adenosyl-L-methionine → S-Adenosyl-L-homocysteine + H+ + Menaquinol 8  (cytosol)
   Genes: WP_025842414.1 or WP_051522440.1

54. Undecaprenyl diphosphate synthase, EC 2.5.1, 2.5.1.31, 2.5.1.
   Farnesyl diphosphate + 8 Isopentenyl diphosphate → 8 Diphosphate + Undecaprenyl diphosphate  (cytosol)
   Genes: WP_025842840.1

55. Isopentenyl-diphosphate D-isomerase, EC 5.3.3.2
   Isopentenyl diphosphate ⇌ Dimethylallyl diphosphate  (cytosol)
   Genes: WP_025843235.1

56. Erythrose 4-phosphate dehydrogenase, EC 1.2.1.72
   D-Erythrose 4-phosphate + H2O + NAD+ ⇌ 4-Phospho-D-erythronate + 2 H+ + NADH  (cytosol)
   Genes: WP_025842938.1

57. Erythronate 4-phosphate (4per) dehydrogenase, EC 1.1.1.290
   4-Phospho-D-erythronate + NAD+ ⇌ H+ + NADH + 2-Oxo-3-hydroxy-4-phosphobutanoate  (cytosol)
   Genes: WP_051522350.1 or WP_051522351.1

58. GDP diphosphokinase, EC 2.7.6.5
   ATP + GDP → AMP + H+ + Guanosine 3',5'-bis(diphosphate)  (cytosol)
   Genes: WP_081773765.1

59. Guanosine-3',5'-bis(diphosphate) 3'-diphosphatase, EC 3.1.7.2
   H2O + Guanosine 3',5'-bis(diphosphate) → GDP + Diphosphate  (cytosol)
   Genes: WP_036885348.1

60. Glutathione oxidoreductase, EC 1.8.1.7
   Oxidized glutathione + H+ + NADPH ⇌ 2 Reduced glutathione + NADP+  (cytosol)

61. GTP cyclohydrolase I, EC 3.5.4.16
   GTP + H2O → 2-Amino-4-hydroxy-6-(erythro-1,2,3-trihydroxypropyl)dihydropteridine triphosphate + Formate + H+  (cytosol)
   Genes: WP_025842675.1

62. Dihydroneopterin triphosphate pyrophosphatase, EC 3.6.1.67
   2-Amino-4-hydroxy-6-(erythro-1,2,3-trihydroxypropyl)dihydropteridine triphosphate + H2O → Dihydroneopterin monophosphate + H+ + Diphosphate  (cytosol)
   Genes: WP_081773758.1

63. Dihydroneopterin monophosphate dephosphorylase, EC 3.6.1.-
   Dihydroneopterin monophosphate + H2O → Dihydroneopterin + Phosphate  (cytosol)
   Genes: WP_081773758.1

64. Dihydroneopterin aldolase reversible, EC 4.1.2.25
   Dihydroneopterin ⇌ 6-hydroxymethyl dihydropterin + Glycolaldehyde  (cytosol)
   Genes: WP_025843391.1 or WP_025843501.1

65. 6-hydroxymethyl-dihydropterin pyrophosphokinase, EC 2.7.6.3
   6-hydroxymethyl dihydropterin + ATP → 6-hydroxymethyl-dihydropterin pyrophosphate + AMP + H+  (cytosol)
   Genes: WP_036885301.1

66. GTP diphosphokinase, EC 2.7.6.5
   ATP + GTP → AMP + Guanosine 3'-diphosphate 5'-triphosphate + H+  (cytosol)
   Genes: WP_081773765.1

67. Guanosine 3'-diphosphate 5'-triphosphate 3'-diphosphatase, EC 3.1.7.2
   Guanosine 3'-diphosphate 5'-triphosphate + H2O → GTP + Diphosphate  (cytosol)
   Genes: WP_036885348.1

68. Hydroxyethylthiazole kinase, EC 2.7.1.50
   4-Methyl-5-(2-hydroxyethyl)-thiazole + ATP → 4-Methyl-5-(2-phosphoethyl)-thiazole + ADP + H+  (cytosol)

69. Hydroxymethylpyrimidine kinase (ATP), EC 2.7.1.49
   4-Amino-5-hydroxymethyl-2-methylpyrimidine + ATP → 4-Amino-2-methyl-5-phosphomethylpyrimidine + ADP + H+  (cytosol)
   Genes: WP_025842969.1

70. Isochorismate synthase, EC 5.4.4.2
   Chorismate ⇌ Isochorismate  (cytosol)
   Genes: WP_025842407.1

71. 1-hydroxy-2-methyl-2-(E)-butenyl 4-diphosphate reductase (ipdp), EC 1.17.1.2
   H+ + 1-hydroxy-2-methyl-2-(E)-butenyl 4-diphosphate + NADH → H2O + Isopentenyl diphosphate + NAD+  (cytosol)
   Genes: WP_025842268.1

72. 3-methyl-2-oxobutanoate hydroxymethyltransferase, EC 2.1.2.11
   3-Methyl-2-oxobutanoate + H2O + 5,10-Methylenetetrahydrofolate → 2-Dehydropantoate + 5,6,7,8-Tetrahydrofolate  (cytosol)
   Genes: WP_025842660.1

73. 2-dehydropantoate 2-reductase, EC 1.1.1.169
   2-Dehydropantoate + H+ + NADPH → NADP+ + (R)-Pantoate  (cytosol)
   Genes: WP_025842605.1 or WP_081773837.1

74. NAD diphosphatase, EC 3.6.1.9
   H2O + NAD+ → AMP + 2 H+ + NMN  (cytosol)
   Genes: WP_036885293.1

75. Nicotinamide-nucleotide adenylyltransferase, EC 2.7.7.18
   ATP + H+ + NMN → NAD+ + Diphosphate  (cytosol)
   Genes: WP_025842514.1

76. NAD kinase, EC 2.7.1.23
   ATP + NAD+ → ADP + H+ + NADP+  (cytosol)
   Genes: WP_025842332.1

77. NAD synthase (nh3), EC 6.3.1.5
   ATP + Deamino-NAD+ + Ammonium → AMP + H+ + NAD+ + Diphosphate  (cytosol)
   Genes: WP_025842830.1

78. Nicotinamidase, EC 3.5.1.19
   H2O + Nicotinamide → Nicotinate + Ammonium  (cytosol)
   Genes: WP_036885588.1

79. Pyridoxal kinase, EC 2.7.1.35
   ATP + Pyridoxal → ADP + H+ + Pyridoxal 5'-phosphate  (cytosol)

80. O-succinylbenzoate-CoA synthase, EC 4.2.1.113
   2-Succinyl-6-hydroxy-2,4-cyclohexadiene-1-carboxylate → H2O + O-Succinylbenzoate  (cytosol)
   Genes: WP_025842879.1

81. O-succinylbenzoate-CoA ligase, EC 6.2.1.26
   ATP + CoA + O-Succinylbenzoate → AMP + Diphosphate + O-Succinylbenzoyl-CoA  (cytosol)

82. Naphthoate synthase, EC 4.1.3.36
   O-Succinylbenzoyl-CoA → CoA + 1,4-Dihydroxy-2-naphthoate  (cytosol)
   Genes: WP_025842408.1

83. Tyrosine lyase, EC 4.1.99.19
   S-Adenosyl-L-methionine + NADPH + L-Tyrosine → P-Cresol + 5'-Deoxyadenosine + Dehydroglycine + H+ + L-Methionine + NADP+  (cytosol)
   Genes: WP_025842968.1

84. Biotin synthase
   [2Fe-2S] iron-sulfur cluster + S-Adenosyl-L-methionine + Dethiobiotin → [2Fe-1S] desulfurated iron-sulfur cluster + Biotin + 5'-Deoxyadenosine + H+ + L-Methionine  (cytosol)
   Genes: WP_081773791.1

85. SUF [2Fe-2S] regeneration
   [2Fe-1S] desulfurated iron-sulfur cluster + ATP + H2O + SufBCD scaffold complex + SufSE with bound sulfur → ADP + 5 H+ + Phosphate + SufBCD with bound [2Fe-2S] cluster + SufSE sulfur acceptor complex  (cytosol)

86. SUF [2Fe-2S] Transfer
   4 H+ + SufBCD with bound [2Fe-2S] cluster → [2Fe-2S] iron-sulfur cluster + SufBCD scaffold complex  (cytosol)

87. SUF Cysteine desulfuration
   L-Cysteine + SufSE sulfur acceptor complex → L-Alanine + SufSE with bound sulfur  (cytosol)
   Genes: WP_025842436.1 and WP_025842952.1

Genes: WP_025842790.1, WP_025842710.1, WP_025843280.1, WP_025843431.1, WP_025842414.1, WP_051522440.1, WP_025842970.1, WP_081773791.1, WP_025842769.1, WP_025842425.1, WP_025842375.1, WP_025842265.1, WP_025843391.1, WP_025843501.1, WP_025842334.1, WP_025843359.1, WP_025842268.1, WP_081773758.1, WP_025842520.1, WP_025842605.1, WP_081773837.1, WP_025842409.1, WP_025842374.1, WP_025842938.1, WP_051522352.1, WP_081773765.1, WP_036885348.1, WP_025842675.1, WP_025842969.1, WP_036885301.1, WP_025842407.1, WP_025843235.1, WP_025842894.1, WP_025842660.1, WP_036885293.1, WP_025842332.1, WP_025842830.1, WP_025842514.1, WP_036885588.1, WP_025842283.1, WP_025842408.1, WP_025843390.1, WP_025842983.1, WP_051522350.1, WP_051522351.1, WP_081773801.1, WP_025842636.1, WP_025842324.1, WP_025842284.1, WP_025842349.1, WP_025843400.1, WP_025842436.1, WP_025842952.1, WP_025842879.1, WP_025842295.1, WP_025842968.1, WP_025842840.1